Pentose Phosphate Pathway in Komagataella phaffii GS115
Subsystem of P. pastoris model iMT1026 v3 (Ampholyt/ppa-yli-comparison), a genome-scale metabolic model of Komagataella phaffii GS115. It holds 11 reactions and 15 genes.

- ATP + Deoxyribose -> H+ + ADP + 2-Deoxy-D-ribose 5-phosphate in the cytosol. Deoxyribokinase (EC 2.7.1.15), encoded by PAS_chr3_0604.
- NADP + alpha-D-Glucose 6-phosphate -> H+ + NADPH + 6-phospho-D-glucono-1,5-lactone in the cytosol. glucose 6-phosphate dehydrogenase (EC 1.1.1.49), encoded by PAS_chr2-1_0308.
- H2O + 6-phospho-D-glucono-1,5-lactone -> H+ + 6-Phospho-D-gluconate in the cytosol. 6-phosphogluconolactonase (EC 3.1.1.31), encoded by PAS_chr1-1_0277 or PAS_chr3_1126.
- NADP + 6-Phospho-D-gluconate -> CO2 + NADPH + D-Ribulose 5-phosphate in the cytosol. phosphogluconate dehydrogenase (EC 1.1.1.44), encoded by PAS_chr3_0277.
- D-Ribulose 5-phosphate <-> D-Xylulose 5-phosphate in the cytosol. ribulose 5-phosphate 3-epimerase (EC 5.1.3.1), encoded by RPPA11109 or RPPA11110.
- alpha-D-Ribose 5-phosphate + D-Xylulose 5-phosphate <-> Glyceraldehyde 3-phosphate + Sedoheptulose 7-phosphate in the cytosol. transketolase (EC 2.2.1.1), encoded by PAS_chr1-4_0150 or PAS_chr3_0834 or PAS_chr3_0832.
- Glyceraldehyde 3-phosphate + Sedoheptulose 7-phosphate <-> D-Fructose 6-phosphate + D-Erythrose 4-phosphate in the cytosol. transaldolase (EC 2.2.1.2), encoded by PAS_chr2-2_0337 or PAS_chr2-2_0338.
- D-Xylulose 5-phosphate + D-Erythrose 4-phosphate <-> D-Fructose 6-phosphate + Glyceraldehyde 3-phosphate in the cytosol. transketolase (EC 2.2.1.1), encoded by PAS_chr1-4_0150 or PAS_chr3_0834 or PAS_chr3_0832.
- alpha-D-Ribose 5-phosphate <-> D-Ribulose 5-phosphate in the cytosol. ribose-5-phosphate isomerase (EC 5.3.1.6), encoded by PAS_chr4_0212 or PAS_chr4_0213.
- alpha-D-Ribose 1-phosphate <-> alpha-D-Ribose 5-phosphate in the cytosol. phosphopentomutase (EC 5.4.2.2), encoded by PAS_chr1-4_0264.
- ATP + D-Ribose -> H+ + ADP + alpha-D-Ribose 5-phosphate in the cytosol. ribokinase (EC 2.7.1.15), encoded by PAS_chr3_0604.